One subsystem of AAA027M14Balanced (celawson87/reverseEcology), a genome-scale metabolic model of an organism or community that the file does not name: 3 reactions and 1 gene.

1. D-Fructose-1,6-bisphosphate D-glyceraldehyde-3-phosphate-lyase, EC 4.1.2.13
   D-fructose-1,6-bisphosphate <=> Glyceraldehyde3-phosphate + Glycerone-phosphate  (cytoplasm)
   Genes: kb|g.236162.CDS.52

2. D-Fructose 1-phosphate D-glyceraldehyde-3-phosphate-lyase, EC 4.1.2.13
   D-fructose-1-phosphate <=> Glycerone-phosphate + D-Glyceraldehyde  (cytoplasm)
   Genes: kb|g.236162.CDS.52

3. Sedoheptulose 1,7-bisphosphate D-glyceraldehyde-3-phosphate-lyase, EC 4.1.2.13
   Sedoheptulose 1,7-bisphosphate <=> D-Erythrose4-phosphate + Glycerone-phosphate  (cytoplasm)
   Genes: kb|g.236162.CDS.52

Subsystem: Hexitol degradation|Calvin-Benson cycle|Formaldehyde assimilation: Ribulose monophosphate pathway|Glycolysis and Gluconeogenesis